# Pentose and glucuronate interconversions - Synechocystis sp. PCC 6714
KEGG pathway syj00040
Organism: Synechocystis sp. PCC 6714 (Prokaryotes > Bacteria > Cyanobacteriota > Synechocystis)
Genes are placed on KEGG's reference pathway by orthology. The organism may not use every step.
Class: Metabolism > Carbohydrate metabolism

## Reactions
  UDP-glucose <=> UDP-glucuronate. UDP-glucose + H2O + 2 NAD+ <=> UDP-glucuronate + 2 NADH + 2 H+ (R00286, EC 1.1.1.22). Catalysed by UDPglucose 6-dehydrogenase: D082_04070.
  D-Glucuronate <=> L-Gulonate. L-Gulonate + NADP+ <=> D-Glucuronate + NADPH + H+ (R01481, EC 1.1.1.2). Catalysed by alcohol dehydrogenase (NADP+): D082_20560.
  D-Glucose 1-phosphate => UDP-glucose. UTP + D-Glucose 1-phosphate <=> Diphosphate + UDP-glucose (R00289, EC 2.7.7.9). Catalysed by UTP---glucose-1-phosphate uridylyltransferase: D082_18750.
  D-Ribulose 5-phosphate <=> D-Xylulose 5-phosphate (R01529, EC 5.1.3.1). Catalysed by ribulose-phosphate 3-epimerase: rpe (D082_08490).
  D-Ribulose <=> D-Ribulose 5-phosphate. ATP + D-Ribulose <=> ADP + D-Ribulose 5-phosphate (R01526, EC 2.7.1.47). Catalysed by D-ribulokinase: D082_13560.
